output_orthofinder_from_HS (PaulineGHG/aucomana): coenzyme A biosynthesis I (prokaryotic)
Organism: an organism or community that the file does not name
4 reactions and 3 genes.

reaction | equation | compartment | EC | gene rule | PMID
phosphopantothenoylcysteine decarboxylase/phosphopantothenate--cysteine ligase | (R)-4'-phosphopantothenate + L-cysteine + CTP -> H+ + (R)-4'-phosphopantothenoyl-L-cysteine + diphosphate + CMP | cytosol | - | c4463 | -
phosphopantothenoylcysteine decarboxylase/phosphopantothenate--cysteine ligase | H+ + (R)-4'-phosphopantothenoyl-L-cysteine -> 4'-phosphopantetheine + CO2 | cytosol | - | c4463 | -
pantetheine-phosphate adenylyltransferase | H+ + 4'-phosphopantetheine + ATP -> 3'-dephospho-CoA + diphosphate | cytosol | - | c4458 | -
dephospho-CoA kinase | 3'-dephospho-CoA + ATP -> H+ + coenzyme A + ADP | cytosol | - | c0123 | -